Vitamin B12 metabolism in Enterococcus faecalis SF19
Subsystem of AGORA2 Enterococcus faecalis SF19, a genome-scale metabolic model of Enterococcus faecalis SF19, version 2.01. It holds 11 reactions and 1 gene.

1. Cobinamide adenyltransferase, EC 2.5.1.17
   ATP + Cobinamide + proton ⇌ Adenosyl cobinamide + triphosphate(5-)  (cytosol)

2. Adenosyl cobinamide kinase, EC 2.7.1.156
   Adenosyl cobinamide + ATP → Adenosyl cobinamide phosphate + ADP + proton  (cytosol)

3. Adenosyl cobinamide phosphate guanyltransferase, EC 2.7.1.156
   Adenosyl cobinamide phosphate + GTP + proton → Adenosine-GDP-cobinamide + Diphosphate  (cytosol)

4. Adenosylcobalamin 5-phosphate synthase, EC 3.1.3.73
   Adenosine-GDP-cobinamide + N1-(alpha-D-ribosyl)-5,6-dimethylbenzimidazole → Adenosylcobalamin + GMP + proton  (cytosol)

5. Oxygen Independent coproporphyrinogen-III oxidase, EC 1.3.99.22
   2 S-Adenosyl-L-methionine + Coproporphyrinogen III → 2 Carbon dioxide + 2 5-Deoxyadenosine + 2 L-methionine + Protoporphyrinogen IX  (cytosol)

6. protoporphyrinogen oxidase (anaerobic), EC 1.3.3.4
   3 Fumarate + Protoporphyrinogen IX → Protoporphyrin + 3 Succinate  (cytosol)

7. cob(I)yrinic acid a,c-diamide adenosyltransferase, EC 2.5.1.17
   ATP + Cob(I)yrinate a,c diamide + proton → Adenosyl cobyrinate diamide + triphosphate(5-)  (cytosol)
   Genes: 1158629.3.1608_31.peg

8. alpha-ribazole 5-phosphate phosphatase, EC 3.1.3.-
   N1-(5-Phospho-alpha-D-ribosyl)-5,6-dimethylbenzimidazole + Water → hydrogenphosphate + N1-(alpha-D-ribosyl)-5,6-dimethylbenzimidazole  (cytosol)

9. uroporphyrinogen methyltransferase, EC 2.1.1.107
   2 S-Adenosyl-L-methionine + Uroporphyrinogen III → 2 S-Adenosyl-L-homocysteine + dihydrosirohydrochlorin + proton  (cytosol)

10. sirohydrochlorin dehydrogenase (NAD), EC 1.3.1.76, 2.1.1.107
   dihydrosirohydrochlorin + Nicotinamide adenine dinucleotide → proton + Nicotinamide adenine dinucleotide - reduced + sirohydrochlorin  (cytosol)

11. sirohydrochlorin ferrochelatase, EC 2.1.1.107, 1.3.1.76, 4.99.1.4
   Fe2+ + sirohydrochlorin → 3 proton + Siroheme  (cytosol)